One subsystem of ecMycoModel_max (Blanka-Izso/GECKO), a genome-scale metabolic model of Mycobacterium tuberculosis H37Rv: 78 reactions and 55 genes.
The model file names no subsystems; reactions are grouped by the subsystem or pathway that their identifiers have in BiGG, VMH, KEGG or MetaCyc, so a group may be only a fragment of its pathway.

- Acyl phosphatidylinositol mannoside (tuberculosis) + GDP-D-mannose → Acyl phosphatidylinositol mannoside di-mannose (tuberculosis) + GDP + H+ in the cytosol. Glycolipid 16-alpha-D-mannosyltransferase, encoded by pimB [Rv2188c].
- H2O + Phosphatidylcholine → 1,2-Diacyl-sn-glycerol + Choline phosphate + H+ in the cytosol. MNXR84636, encoded by lipW [Rv0217c].
- ADP + Choline phosphate + H+ + 0.0984895 prot_Rv3817 → ATP + Choline in the cytosol. Choline kinase (reversible) (EC 2.7.1.32), encoded by Rv3817.
- ATP + Choline + 0.0984895 prot_Rv3817 → ADP + Choline phosphate + H+ in the cytosol. Choline kinase (EC 2.7.1.32), encoded by Rv3817.
- H2O + Phosphatidylcholine → 1,2-Diacyl-sn-glycerol + Choline phosphate + H+ in the cytosol. MNXR84636, encoded by lipL [Rv1497].
- H2O + Phosphatidylcholine → 1,2-Diacyl-sn-glycerol + Choline phosphate + H+ in the cytosol. MNXR84636, encoded by Rv1755c.
- H2O + Phosphatidylcholine → 1,2-Diacyl-sn-glycerol + Choline phosphate + H+ in the cytosol. MNXR84636, encoded by lipJ [Rv1900c].
- H2O + Phosphatidylcholine → 1,2-Diacyl-sn-glycerol + Choline phosphate + H+ in the cytosol. MNXR84636, encoded by lipD [Rv1923].
- H2O + Phosphatidylcholine → 1,2-Diacyl-sn-glycerol + Choline phosphate + H+ in the cytosol. MNXR84636, encoded by lipT [Rv2045c].
- H2O + Phosphatidylcholine → 1,2-Diacyl-sn-glycerol + Choline phosphate + H+ in the cytosol. MNXR84636, encoded by lipM [Rv2284].
- H2O + Phosphatidylcholine → 1,2-Diacyl-sn-glycerol + Choline phosphate + H+ in the cytosol. MNXR84636, encoded by plcC [Rv2349c].
- H2O + Phosphatidylcholine → 1,2-Diacyl-sn-glycerol + Choline phosphate + H+ in the cytosol. MNXR84636, encoded by plcB [Rv2350c].
- H2O + Phosphatidylcholine → 1,2-Diacyl-sn-glycerol + Choline phosphate + H+ in the cytosol. MNXR84636, encoded by plcA [Rv2351c].
- H2O + Phosphatidylcholine → 1,2-Diacyl-sn-glycerol + Choline phosphate + H+ in the cytosol. MNXR84636, encoded by mbtJ [Rv2385].
- H2O + Phosphatidylcholine → 1,2-Diacyl-sn-glycerol + Choline phosphate + H+ in the cytosol. MNXR84636, encoded by lipC [Rv0220].
- H2O + Phosphatidylcholine → 1,2-Diacyl-sn-glycerol + Choline phosphate + H+ in the cytosol. MNXR84636, encoded by lipP [Rv2463].
- H2O + Phosphatidylcholine → 1,2-Diacyl-sn-glycerol + Choline phosphate + H+ in the cytosol. MNXR84636, encoded by lipQ [Rv2485c].
- H2O + Phosphatidylcholine → 1,2-Diacyl-sn-glycerol + Choline phosphate + H+ in the cytosol. MNXR84636, encoded by lipN [Rv2970c].
- H2O + Phosphatidylcholine → 1,2-Diacyl-sn-glycerol + Choline phosphate + H+ in the cytosol. MNXR84636, encoded by lipR [Rv3084].
- H2O + Phosphatidylcholine → 1,2-Diacyl-sn-glycerol + Choline phosphate + H+ in the cytosol. MNXR84636, encoded by mesT [Rv3176c].
- H2O + Phosphatidylcholine → 1,2-Diacyl-sn-glycerol + Choline phosphate + H+ in the cytosol. MNXR84636, encoded by lipV [Rv3203].
- H2O + Phosphatidylcholine → 1,2-Diacyl-sn-glycerol + Choline phosphate + H+ in the cytosol. MNXR84636, encoded by lipF [Rv3487c].
- H2O + Phosphatidylcholine → 1,2-Diacyl-sn-glycerol + Choline phosphate + H+ in the cytosol. MNXR84636, encoded by lipE [Rv3775].
- H2O + Phosphatidylcholine → 1,2-Diacyl-sn-glycerol + Choline phosphate + H+ in the cytosol. MNXR84636, encoded by lipG [Rv0646c].
- H2O + Phosphatidylcholine → 1,2-Diacyl-sn-glycerol + Choline phosphate + H+ in the cytosol. MNXR84636, encoded by lipU [Rv1076].
- H2O + Phosphatidylcholine → 1,2-Diacyl-sn-glycerol + Choline phosphate + H+ in the cytosol. MNXR84636, encoded by Rv1104.
- H2O + Phosphatidylcholine → 1,2-Diacyl-sn-glycerol + Choline phosphate + H+ in the cytosol. MNXR84636, encoded by Rv1105.
- H2O + Phosphatidylcholine → 1,2-Diacyl-sn-glycerol + Choline phosphate + H+ in the cytosol. MNXR84636, encoded by nlhH [Rv1399c].
- H2O + Phosphatidylcholine → 1,2-Diacyl-sn-glycerol + Choline phosphate + H+ in the cytosol. MNXR84636, encoded by lipI [Rv1400c].
- H2O + Phosphatidylcholine → 1,2-Diacyl-sn-glycerol + Choline phosphate + H+ in the cytosol. MNXR84636, encoded by lipO [Rv1426c].
- 2-Acyl-sn-glycero-3-phosphoethanolamine (n-C16:0) + H2O + 0.00425612 prot_Rv0183 → Sn-Glycero-3-phosphoethanolamine + H+ + Hexadecanoate (n-C16:0) in the cytosol. Lysophospholipase L2 (2-acylglycerophosphoethanolamine, n-C16:0) (EC 3.1.1.5), encoded by Rv0183.
- Sn-Glycero-3-phosphoethanolamine + H2O + 0.0366199 prot_Rv0317c → Ethanolamine + Glycerol 3-phosphate + H+ in the cytosol. Glycerophosphodiester phosphodiesterase (Glycerophosphoethanolamine) (EC 3.1.4.46, 3.1.4.2), encoded by glpQ2 [Rv0317c].
- Glycerol 3-phosphate + Palmitoyl-ACP (n-C16:0ACP) + 267.226 prot_Rv2482c → 1-hexadecanoyl-sn-glycerol 3-phosphate + Acyl carrier protein in the cytosol. Glycerol-3-phosphate acyltransferase (C16:0) (EC 2.3.1.15), encoded by plsB2 [Rv2482c].
- 1-hexadecanoyl-sn-glycerol 3-phosphate + 10methyl stearyoyl-ACP → Acyl carrier protein + 1,2-sn-glycerol 3-phosphate in the cytosol. AGPAT160190, encoded by Rv2182c.
- CTP + H+ + 1,2-sn-glycerol 3-phosphate → Cdp diacylglycerol (C16:0, C19:0) + Diphosphate in the cytosol. CDP-diacylglycerol synthetase (C16:0, C19:0), encoded by cdsA [Rv2881c].
- Cdp diacylglycerol (C16:0, C19:0) + H2O → CMP + 2 H+ + 1,2-sn-glycerol 3-phosphate in the cytosol. CDP-Diacylglycerol pyrophostatase (C16:0, C19:0), encoded by cdh [Rv2289].
- Cdp diacylglycerol (C16:0, C19:0) + Myo-Inositol → CMP + H+ + Phosphatidyl 1D myo inositol (C16:0, C19:0) in the cytosol. CDP diacylglycerol inositon 3-phosphatidyltransferase, encoded by pgsA1 [Rv2612c].
- Cdp diacylglycerol (C16:0, C19:0) + Glycerol 3-phosphate → CMP + H+ + Phosphatidylglycerophosphate (hexadecanoyl, tuberculostearoyl, C16:0, C19:0) in the cytosol. Phosphatidylglycerol synthase (C16:0,C19:0), encoded by pgsA3 [Rv2746c].
- 1-hexadecanoyl-sn-glycerol 3-phosphate + 10methyl stearyoyl-ACP → Acyl carrier protein + 1,2-sn-glycerol 3-phosphate in the cytosol. AGPAT160190, encoded by plsC [Rv2483c].
- 1-hexadecanoyl-sn-glycerol 3-phosphate + Palmitoyl-ACP (n-C16:0ACP) + 0.0796513 prot_Rv2182c → Acyl carrier protein + 1,2-dihexadecanoyl-sn-glycerol 3-phosphate in the cytosol. 1-hexadecanoyl-sn-glycerol 3-phosphate O-acyltransferase (n-C16:0) (EC 2.3.1.51), encoded by Rv2182c.
- CTP + H+ + 1,2-dihexadecanoyl-sn-glycerol 3-phosphate + 1.07303 prot_Rv2881c → CDP-1,2-dihexadecanoylglycerol + Diphosphate in the cytosol. CDP-diacylglycerol synthetase (n-C16:0) (EC 2.7.7.41), encoded by cdsA [Rv2881c].
- CDP-1,2-dihexadecanoylglycerol + H2O + 0.779085 prot_Rv2289 → CMP + 2 H+ + 1,2-dihexadecanoyl-sn-glycerol 3-phosphate in the cytosol. CDP-Diacylglycerol pyrophostatase (n-C16:0) (EC 3.6.1.26), encoded by cdh [Rv2289].
- H2O + 1,2-dihexadecanoyl-sn-glycerol 3-phosphate + 0.0235162 prot_Rv1755c → 1,2-Diacyl-sn-glycerol (dihexadecanoyl, n-C16:0) + Phosphate in the cytosol. Phosphatidate phosphatase (n-C16:0) (EC 3.1.3.4), encoded by Rv1755c.
- 1,2-Diacyl-sn-glycerol (dihexadecanoyl, n-C16:0) + ATP + 0.370399 prot_Rv0499 → ADP + H+ + 1,2-dihexadecanoyl-sn-glycerol 3-phosphate in the cytosol. Diacylglycerol kinase (n-C16:0) (EC 2.7.1.107), encoded by Rv0499.
- 1,2-Diacyl-sn-glycerol (dihexadecanoyl, n-C16:0) + ATP + 0.396184 prot_Rv2252 → ADP + H+ + 1,2-dihexadecanoyl-sn-glycerol 3-phosphate in the cytosol. Diacylglycerol kinase (n-C16:0) (EC 2.7.1.107), encoded by Rv2252.
- CDP-1,2-dihexadecanoylglycerol + Myo-Inositol → CMP + H+ + Phosphatidyl 1D myo inositol in the cytosol. CDPPT160, encoded by pgsA1 [Rv2612c].
- CDP-1,2-dihexadecanoylglycerol + Glycerol 3-phosphate + 0.0867841 prot_Rv1822 → CMP + H+ + Phosphatidylglycerophosphate (dihexadecanoyl, n-C16:0) in the cytosol. Phosphatidylglycerol synthase (n-C16:0) (EC 2.7.8.5), encoded by pgsA2 [Rv1822].
- H2O + Phosphatidylglycerophosphate (dihexadecanoyl, n-C16:0) → Phosphatidylglycerol (dihexadecanoyl, n-C16:0) + Phosphate in the cytosol. Phosphatidylglycerol phosphate phosphatase (n-C16:0) (EC 3.1.3.27), no gene assigned.
- CDP-1,2-dihexadecanoylglycerol + Glycerol 3-phosphate + 0.0838485 prot_Rv2746c → CMP + H+ + Phosphatidylglycerophosphate (dihexadecanoyl, n-C16:0) in the cytosol. Phosphatidylglycerol synthase (n-C16:0) (EC 2.7.8.5), encoded by pgsA3 [Rv2746c].
- CDP-1,2-dihexadecanoylglycerol + L-Serine + 0.0266812 prot_Rv0436c → CMP + H+ + Phosphatidylserine (dihexadecanoyl, n-C16:0) in the cytosol. Phosphatidylserine syntase (n-C16:0) (EC 2.7.8.8), encoded by pssA [Rv0436c].
- H+ + Phosphatidylserine (dihexadecanoyl, n-C16:0) + 0.018378 prot_Rv0437c → CO2 + Phosphatidylethanolamine (dihexadecanoyl, n-C16:0) in the cytosol. Phosphatidylserine decarboxylase (n-C16:0) (EC 4.1.1.65), encoded by psd [Rv0437c].
- 1-hexadecanoyl-sn-glycerol 3-phosphate + Palmitoyl-ACP (n-C16:0ACP) + 0.182586 prot_Rv2483c → Acyl carrier protein + 1,2-dihexadecanoyl-sn-glycerol 3-phosphate in the cytosol. 1-hexadecanoyl-sn-glycerol 3-phosphate O-acyltransferase (n-C16:0) (EC 2.3.1.51), encoded by plsC [Rv2483c].
- Glycerol 3-phosphate + Palmitoyl-ACP (n-C16:0ACP) + 209.462 prot_Rv1551 → 1-hexadecanoyl-sn-glycerol 3-phosphate + Acyl carrier protein in the cytosol. Glycerol-3-phosphate acyltransferase (C16:0) (EC 2.3.1.15), encoded by plsB1 [Rv1551].
- Glycerol 3-phosphate + 10methyl stearyoyl-ACP → 1-Acyl-sn-glycerol 3-phosphate (branched C19:0) + Acyl carrier protein in the cytosol. G3PAT190, encoded by plsB2 [Rv2482c].
- 1-Acyl-sn-glycerol 3-phosphate (branched C19:0) + 10methyl stearyoyl-ACP → Acyl carrier protein + 1,2-sn-glycerol 3-phosphate in the cytosol. AGPAT190, encoded by plsC [Rv2483c].
- CTP + H+ + 1,2-sn-glycerol 3-phosphate → Cdp diacylglycerol (C19:0, C19:0) + Diphosphate in the cytosol. DASYN190190, encoded by cdsA [Rv2881c].
- Cdp diacylglycerol (C19:0, C19:0) + H2O → CMP + 2 H+ + 1,2-sn-glycerol 3-phosphate in the cytosol. CDAPPA190, encoded by cdh [Rv2289].
- Cdp diacylglycerol (C19:0, C19:0) + Glycerol 3-phosphate → CMP + H+ + Phosphatidylglycerophosphate (dituberculostearoyl, C19:0) in the cytosol. PGSA190, encoded by pgsA3 [Rv2746c].
- Cdp diacylglycerol (C19:0, C19:0) + Glycerol 3-phosphate → CMP + H+ + Phosphatidylglycerophosphate (dituberculostearoyl, C19:0) in the cytosol. PGSA190, encoded by pgsA2 [Rv1822].
- 1-Acyl-sn-glycerol 3-phosphate (branched C19:0) + 10methyl stearyoyl-ACP → Acyl carrier protein + 1,2-sn-glycerol 3-phosphate in the cytosol. AGPAT190, encoded by Rv2182c.
- Glycerol 3-phosphate + 10methyl stearyoyl-ACP → 1-Acyl-sn-glycerol 3-phosphate (branched C19:0) + Acyl carrier protein in the cytosol. G3PAT190, encoded by plsB1 [Rv1551].
- Glycerol 3-phosphate + Nicotinamide adenine dinucleotide + 0.000496944 prot_Rv2982c → Dihydroxyacetone phosphate + H+ + Nicotinamide adenine dinucleotide - reduced in the cytosol. Glycerol 3 phosphate dehydrogenase  NAD  (reversible) (EC 1.1.1.8, 1.1.1.94), encoded by gpdA2 [Rv2982c].
- Dihydroxyacetone phosphate + H+ + Nicotinamide adenine dinucleotide - reduced + 0.0242101 prot_Rv2982c → Glycerol 3-phosphate + Nicotinamide adenine dinucleotide in the cytosol. Glycerol 3 phosphate dehydrogenase  NAD (EC 1.1.1.8, 1.1.1.94), encoded by gpdA2 [Rv2982c].
- Glycerol 3-phosphate + Nicotinamide adenine dinucleotide + 0.000528553 prot_Rv0564c → Dihydroxyacetone phosphate + H+ + Nicotinamide adenine dinucleotide - reduced in the cytosol. Glycerol 3 phosphate dehydrogenase  NAD  (reversible) (EC 1.1.1.8, 1.1.1.94), encoded by gpdA1 [Rv0564c].
- Dihydroxyacetone phosphate + H+ + Nicotinamide adenine dinucleotide - reduced + 0.02575 prot_Rv0564c → Glycerol 3-phosphate + Nicotinamide adenine dinucleotide in the cytosol. Glycerol 3 phosphate dehydrogenase  NAD (EC 1.1.1.8, 1.1.1.94), encoded by gpdA1 [Rv0564c].
- Sn-Glycero-3-phosphoethanolamine + H2O + 0.0406086 prot_Rv2277c → Ethanolamine + Glycerol 3-phosphate + H+ in the cytosol. Glycerophosphodiester phosphodiesterase (Glycerophosphoethanolamine) (EC 3.1.4.46, 3.1.4.2), encoded by Rv2277c.
- Sn-Glycero-3-phosphoethanolamine + H2O + 0.0377727 prot_Rv3842c → Ethanolamine + Glycerol 3-phosphate + H+ in the cytosol. Glycerophosphodiester phosphodiesterase (Glycerophosphoethanolamine) (EC 3.1.4.46, 3.1.4.2), encoded by glpQ1 [Rv3842c].
- 2-Acyl-sn-glycero-3-phosphoethanolamine (n-C16:0) + ATP + Hexadecanoate (n-C16:0) → AMP + Phosphatidylethanolamine (dihexadecanoyl, n-C16:0) + Diphosphate in the cytosol. 2-acyl-glycerophospho-ethanolamine acyltransferase (n-C16:0) (EC 2.3.1.40), no gene assigned.
- 2-Acyl-sn-glycero-3-phosphoethanolamine (n-C18:0) + H2O + 0.00425612 prot_Rv0183 → Sn-Glycero-3-phosphoethanolamine + H+ + Octadecanoate (n-C18:0) in the cytosol. Lysophospholipase L2 (2-acylglycerophosphoethanolamine, n-C18:0) (EC 3.1.1.5), encoded by Rv0183.
- 2-Acyl-sn-glycero-3-phosphoethanolamine (n-C18:0) + ATP + Octadecanoate (n-C18:0) → AMP + Phosphatidylethanolamine (dioctadecanoyl, n-C18:0) + Diphosphate in the cytosol. 2-acyl-glycerophospho-ethanolamine acyltransferase (n-C18:0) (EC 2.3.1.40), no gene assigned.
- 2-Acyl-sn-glycero-3-phosphoethanolamine (n-C18:0) + H2O + 0.00543572 prot_Rv0215c → Sn-Glycero-3-phosphoethanolamine + H+ + Octadecanoate (n-C18:0) in the cytosol. Lysophospholipase L2 (2-acylglycerophosphoethanolamine, n-C18:0) (EC 3.1.1.5), encoded by Rv0215c.
- 2-Acyl-sn-glycero-3-phosphoethanolamine (n-C18:0) + H2O + 0.00582982 prot_Rv0752c → Sn-Glycero-3-phosphoethanolamine + H+ + Octadecanoate (n-C18:0) in the cytosol. Lysophospholipase L2 (2-acylglycerophosphoethanolamine, n-C18:0) (EC 3.1.1.5), encoded by fadE9 [Rv0752c].
- 2-Acyl-sn-glycero-3-phosphoethanolamine (n-C18:0) + H2O + 0.00994979 prot_Rv0873 → Sn-Glycero-3-phosphoethanolamine + H+ + Octadecanoate (n-C18:0) in the cytosol. Lysophospholipase L2 (2-acylglycerophosphoethanolamine, n-C18:0) (EC 3.1.1.5), encoded by fadE10 [Rv0873].
- 2-Acyl-sn-glycero-3-phosphoethanolamine (n-C18:0) + H2O + 0.00629283 prot_Rv2789c → Sn-Glycero-3-phosphoethanolamine + H+ + Octadecanoate (n-C18:0) in the cytosol. Lysophospholipase L2 (2-acylglycerophosphoethanolamine, n-C18:0) (EC 3.1.1.5), encoded by fadE21 [Rv2789c].
- 2-Acyl-sn-glycero-3-phosphoethanolamine (n-C18:0) + H2O + 0.00586807 prot_Rv3274c → Sn-Glycero-3-phosphoethanolamine + H+ + Octadecanoate (n-C18:0) in the cytosol. Lysophospholipase L2 (2-acylglycerophosphoethanolamine, n-C18:0) (EC 3.1.1.5), encoded by fadE25 [Rv3274c].
- 2-Acyl-sn-glycero-3-phosphoethanolamine (n-C18:0) + H2O + 0.0047097 prot_Rv3563 + 0.00471969 prot_Rv3564 → Sn-Glycero-3-phosphoethanolamine + H+ + Octadecanoate (n-C18:0) in the cytosol. Lysophospholipase L2 (2-acylglycerophosphoethanolamine, n-C18:0) (EC 3.1.1.5), encoded by fadE32 [Rv3563] and fadE33 [Rv3564].
- 2 Phosphatidylglycerol (hexadecanoyl, methylstearoyl) → Cardiolipin (dihexadecanoyl, dimethylstearoyl) + Glycerol in the cytosol. CLPNS160190, encoded by pgsA2 [Rv1822].
- Cardiolipin (dihexadecanoyl, dimethylstearoyl) + Glycerol → 2 Phosphatidylglycerol (hexadecanoyl, methylstearoyl) in the cytosol. CLPNS160190 (reversible), encoded by pgsA2 [Rv1822].

Genes: Rv2182c, plsC, cdh, pgsA1, Rv3817, pgsA2, Rv0499, Rv2252, cdsA, pimB, plsB2, plsB1, gpdA2, gpdA1, glpQ2, Rv2277c, glpQ1, lipW, lipL, Rv1755c, lipJ, lipD, lipT, lipM, plcC, plcB, plcA, mbtJ, lipC, lipP, lipQ, lipN, lipR, mesT, lipV, lipF, lipE, lipG, lipU, Rv1104, Rv1105, nlhH, lipI, lipO, Rv0183, Rv0215c, fadE9, fadE10, fadE21, fadE25, fadE32, fadE33, pgsA3, psd, pssA

Subsystem: Glycerophospholipid metabolism